ec042 (PaulineGHG/aucomana): N-acetyl-D-galactosamine degradation
Organism: an organism or community that the file does not name
4 reactions and 8 genes.

1. N-acetylglucosamine-6-phosphate deacetylase
   H2O + N-acetyl-D-galactosamine 6-phosphate → D-galactosamine 6-phosphate + acetate  (cytosol)
   Genes: (EC042_0705) or (EC042_3428)

2. putative tagatose-6-phosphate ketose/aldose isomerase
   D-galactosamine 6-phosphate + H2O → ammonium + D-tagatofuranose 6-phosphate  (cytosol)
   Genes: EC042_3430

3. putative tagatose 6-phosphate kinase
   D-tagatofuranose 6-phosphate + ATP → H+ + D-tagatofuranose 1,6-bisphosphate + ADP  (cytosol)
   Genes: (EC042_2327) or (EC042_3423)

4. tagatose-1,6-bisphosphate aldolase
   D-tagatofuranose 1,6-bisphosphate → glycerone phosphate + D-glyceraldehyde 3-phosphate  (cytosol)
   Genes: (EC042_2328) or (EC042_3423) or (EC042_2327) or (EC042_3431) or (EC042_4255)